One subsystem of Path2Models BMID000000142348, a genome-scale metabolic model of Bordetella parapertussis (strain Bpp5): 31 reactions and 24 genes.
The model assigns no subsystems; reactions are grouped by the KEGG pathway of their KEGG reaction, so a group may be only a fragment of its pathway. Arrows are two-way because the pipeline did not curate directions.

1. L-serine hydro-lyase [adding 1-C-(indol-3-yl)glycerol 3-phosphate; L-tryptophan and glyceraldehyde-3-phosphate-forming], EC 4.2.1.20
   H2O + D-glyceraldehyde 3-phosphate + L-tryptophan zwitterion <-> L-serine + (1S,2R)-1-C-(indol-3-yl)glycerol 3-phosphate(2-)  (intracellular)
   Genes: BN117_3286 or BN117_3287
   KEGG R02722

2. (1S,2R)-1-C-(indol-3-yl)glycerol 3-phosphate D-glyceraldehyde-3-phosphate-lyase, EC 4.1.2.8, 4.2.1.20
   indole + D-glyceraldehyde 3-phosphate <-> (1S,2R)-1-C-(indol-3-yl)glycerol 3-phosphate(2-)  (intracellular)
   Genes: BN117_3286
   KEGG R02340

3. 1-(2-Carboxyphenylamino)-1-deoxy-D-ribulose-5-phosphate carboxy-lyase(cyclizing), EC 4.1.1.48
   H(+) + 1-(2-carboxylatophenylamino)-1-deoxy-D-ribulose 5-phosphate(3-) <-> CO(2) + H2O + (1S,2R)-1-C-(indol-3-yl)glycerol 3-phosphate(2-)  (intracellular)
   Genes: BN117_4229
   KEGG R03508

4. prephenate hydro-lyase (decarboxylating; phenylpyruvate-forming), EC 1.3.1.12, 4.2.1.51, 4.2.1.91
   H(+) + prephenate <-> CO(2) + H2O + keto-phenylpyruvate  (intracellular)
   Genes: BN117_1654
   KEGG R01373

5. L-arogenate hydro-lyase (decarboxylating; L-phenylalanine-forming), EC 4.2.1.51, 4.2.1.91
   H(+) + L-arogenate(1-) <-> CO(2) + H2O + L-phenylalanine  (intracellular)
   Genes: BN117_1654
   KEGG R00691

6. Prephenate:NAD+ oxidoreductase(decarboxylating), EC 1.3.1.12, 1.3.1.43, 1.3.1.52
   prephenate + NAD(+) <-> NADH(2-) + CO(2) + 3-(4-hydroxyphenyl)pyruvate  (intracellular)
   Genes: BN117_1655
   KEGG R01728

7. L-tyrosine:2-oxoglutarate aminotransferase, EC 2.6.1.1, 2.6.1.5, 2.6.1.57, 2.6.1.9
   2-oxoglutarate + L-tyrosine zwitterion <-> 3-(4-hydroxyphenyl)pyruvate + L-glutamate  (intracellular)
   Genes: BN117_3058 or BN117_3133 or BN117_3743 or BN117_2923 or BN117_4401 or BN117_2150 or BN117_3694
   KEGG R00734

8. Prephenate:NADP+ oxidoreductase(decarboxylating), EC 1.3.1.13, 1.3.1.43
   CO(2) + 3-(4-hydroxyphenyl)pyruvate + NADPH <-> NADP(+) + prephenate  (intracellular)
   Genes: BN117_1655
   KEGG R01730

9. Shikimate:NADP+ 3-oxidoreductase, EC 1.1.1.25, 1.1.1.282
   H(+) + NADPH + 3-Dehydroshikimate <-> NADP(+) + shikimate  (intracellular)
   Genes: BN117_3998
   KEGG R02413

10. ATP:shikimate 3-phosphotransferase, EC 2.7.1.71
   H(+) + 3-phosphoshikimate + ADP <-> ATP + shikimate  (intracellular)
   Genes: BN117_0071
   KEGG R02412

11. Shikimate:pyrroloquinoline-quinone 3-oxidoreductase, EC 1.1.5.8, 1.1.99.25
   3-Dehydroshikimate + pyrroloquinoline quinol(3-) <-> pyrroloquinoline quinone + shikimate  (intracellular)
   Genes: BN117_3998
   KEGG R02415

12. shikimate:NAD+ 3-oxidoreductase, EC 1.1.1.-, 1.1.1.25, 1.1.1.282
   H(+) + NADH(2-) + 3-Dehydroshikimate <-> shikimate + NAD(+)  (intracellular)
   Genes: BN117_3998
   KEGG R06847

13. L-phenylalanine:NAD+ oxidoreductase (deaminating), EC 1.4.1.20, 1.4.1.9
   H2O + NAD(+) + L-phenylalanine <-> H(+) + NADH(2-) + NH4(+) + keto-phenylpyruvate  (intracellular)
   Genes: BN117_2150 or BN117_2923 or BN117_3058 or BN117_3133 or BN117_3694 or BN117_3743 or BN117_4401
   KEGG R00688

14. chorismate pyruvate-lyase (amino-accepting; anthranilate-forming), EC 4.1.3.27
   H(+) + anthranilate + H2O + pyruvate <-> NH4(+) + chorismate(2-)  (intracellular)
   Genes: BN117_4226 or BN117_4227
   KEGG R00985

15. 5-O-(1-Carboxyvinyl)-3-phosphoshikimate phosphate-lyase (chorismate-forming), EC 4.2.3.5
   chorismate(2-) + phosphate <-> 5-O-(1-carboxylatovinyl)-3-phosphonatoshikimate  (intracellular)
   Genes: BN117_1991
   KEGG R01714

16. Phosphoenolpyruvate:3-phosphoshikimate 5-O-(1-carboxyvinyl)-transferase, EC 2.5.1.19
   3-phosphoshikimate + phosphoenolpyruvate <-> 5-O-(1-carboxylatovinyl)-3-phosphonatoshikimate + phosphate  (intracellular)
   Genes: BN117_1656
   KEGG R03460

17. Chorismate pyruvate-lyase (amino-accepting), EC 4.1.3.27
   H(+) + anthranilate + pyruvate + L-glutamate <-> chorismate(2-) + L-glutamine zwitterion  (intracellular)
   Genes: BN117_4226 or BN117_4227
   KEGG R00986

18. Chorismate pyruvatemutase, EC 5.4.99.5
   chorismate(2-) <-> prephenate  (intracellular)
   Genes: BN117_1654
   KEGG R01715

19. L-arogenate:2-oxoglutarate aminotransferase, EC 2.6.1.57, 2.6.1.78
   oxaloacetate + L-arogenate(1-) <-> L-aspartate(1-) + prephenate  (intracellular)
   Genes: BN117_2150 or BN117_3694
   KEGG R01731

20. L-arogenate:2-oxoglutarate aminotransferase, EC 2.6.1.79
   2-oxoglutarate + L-arogenate(1-) <-> prephenate + L-glutamate  (intracellular)
   Genes: BN117_2150 or BN117_3694
   KEGG R07276

21. L-Phenylalanine:2-oxoglutarate aminotransferase, EC 2.6.1.1, 2.6.1.24, 2.6.1.42, 2.6.1.5, 2.6.1.57, 2.6.1.58, 2.6.1.60, 2.6.1.7, 2.6.1.9
   2-oxoglutarate + L-phenylalanine <-> keto-phenylpyruvate + L-glutamate  (intracellular)
   Genes: BN117_2150 or BN117_3694 or BN117_2923 or BN117_4401 or BN117_3058 or BN117_3133 or BN117_3743
   KEGG R00694

22. L-Phenylalanine:oxygen oxidoreductase (deaminating), EC 1.4.3.2
   H2O + dioxygen + L-phenylalanine <-> NH4(+) + keto-phenylpyruvate + hydrogen peroxide  (intracellular)
   Genes: BN117_2150 or BN117_2923 or BN117_3058 or BN117_3133 or BN117_3694 or BN117_3743 or BN117_4401
   KEGG R00689

23. L-Tyrosine:oxygen oxidoreductase (deaminating), EC 1.4.3.2
   H(+) + H2O + dioxygen + L-tyrosine zwitterion <-> H(+) + NH4(+) + 3-(4-hydroxyphenyl)pyruvate + hydrogen peroxide  (intracellular)
   Genes: BN117_2150 or BN117_2923 or BN117_3058 or BN117_3133 or BN117_3694 or BN117_3743 or BN117_4401
   KEGG R00729

24. L-tyrosine:pyruvate aminotransferase, EC 2.6.1.58
   pyruvate + L-tyrosine zwitterion <-> 3-(4-hydroxyphenyl)pyruvate + L-alanine zwitterion  (intracellular)
   Genes: BN117_2150 or BN117_2923 or BN117_3058 or BN117_3133 or BN117_3694 or BN117_3743 or BN117_4401
   KEGG R09254

25. L-phenylalanine:pyruvate aminotransferase, EC 2.6.1.58
   pyruvate + L-phenylalanine <-> keto-phenylpyruvate + L-alanine zwitterion  (intracellular)
   Genes: BN117_2150 or BN117_2923 or BN117_3058 or BN117_3133 or BN117_3694 or BN117_3743 or BN117_4401
   KEGG R00692

26. L-serine hydro-lyase (adding indole; L-tryptophan-forming), EC 4.2.1.122, 4.2.1.20
   H2O + L-tryptophan zwitterion <-> indole + L-serine  (intracellular)
   Genes: BN117_3287 or BN117_3286
   KEGG R00674

27. Phosphoenolpyruvate:D-erythrose-4-phosphate C-(1-carboxyvinyl)transferase (phosphate hydrolysing, 2-carboxy-2-oxoethyl-forming), EC 2.5.1.54, 4.1.2.15
   H2O + D-erythrose 4-phosphate(2-) + phosphoenolpyruvate <-> 7-phospho-2-dehydro-3-deoxy-D-arabino-heptonate + phosphate  (intracellular)
   Genes: BN117_1814 or BN117_2336
   KEGG R01826

28. 2-Dehydro-3-deoxy-D-arabino-heptonate 7-phosphate phosphate-lyase (cyclyzing), EC 4.2.3.4, 4.6.1.3
   (-)-3-dehydroquinate + phosphate <-> 7-phospho-2-dehydro-3-deoxy-D-arabino-heptonate  (intracellular)
   Genes: BN117_0072
   KEGG R03083

29. N-(5-Phospho-D-ribosyl)anthranilate:pyrophosphate phosphoribosyl-transferase, EC 2.4.2.18
   anthranilate + 5-phosphoribosyl diphosphate <-> diphosphate(3-) + N-(5-phosphonato-beta-D-ribosyl)anthranilate  (intracellular)
   Genes: BN117_4228
   KEGG R01073

30. N-(5-Phospho-beta-D-ribosyl)anthranilate ketol-isomerase, EC 5.3.1.24
   N-(5-phosphonato-beta-D-ribosyl)anthranilate <-> 1-(2-carboxylatophenylamino)-1-deoxy-D-ribulose 5-phosphate(3-)  (intracellular)
   Genes: BN117_2019
   KEGG R03509

31. 3-Dehydroquinate hydro-lyase, EC 4.2.1.10
   H2O + 3-Dehydroshikimate <-> (-)-3-dehydroquinate  (intracellular)
   Genes: BN117_3992
   KEGG R03084

Subsystem: Phenylalanine, tyrosine and tryptophan biosynthesis